ARGDEGRAD-PWY2 in an organism or community that the file does not name
Subsystem of filtered-Reactions.tbl (DriesClose/Validation-PaRMMoSaHN), a genome-scale metabolic model of an organism or community that the file does not name. It holds 4 reactions and 7 genes.

1. ATP:carbamate phosphotransferase (rxn00114_c0), EC 2.7.2.2
   CO2 + ATP + NH3 <-> 2 H+ + ADP + Carbamoylphosphate  (cytosol)
   Genes: MAHDIM_09590 or MAHDIM_11685 or MAHDIM_11690

2. ATP:carbamate phosphotransferase (rxn01016_c0), EC 2.7.2.2
   ATP + Carbamate <-> ADP + Carbamoylphosphate  (cytosol)
   Genes: MAHDIM_09590 or MAHDIM_11685 or MAHDIM_11690

3. Carbamoyl-phosphate:L-ornithine carbamoyltransferase (rxn01019_c0), EC 2.1.3.3
   Carbamoylphosphate + Ornithine -> Phosphate + H+ + Citrulline  (cytosol)
   Genes: MAHDIM_04755 or MAHDIM_09605 or MAHDIM_11700

4. L-Arginine iminohydrolase (rxn00395_c0), EC 3.5.3.6
   H2O + L-Arginine -> Citrulline + NH3  (cytosol)
   Genes: MAHDIM_11705

Genes: MAHDIM_09590, MAHDIM_11685, MAHDIM_11690, MAHDIM_11705, MAHDIM_04755, MAHDIM_09605, MAHDIM_11700